One subsystem of Alcanivorax-pacificus (paromita98/RECONSTRUCTION-OF-GENOME-SCALE-METABOLIC-MODEL), a genome-scale metabolic model of Isoalcanivorax pacificus: 57 reactions and 9 genes.

reaction | equation | compartment | EC | gene rule | PMID
Dodecanoyl-[acyl-carrier protein]:malonyl-CoA C-acyltransferase(decarboxylating, oxoacyl- and enoyl-reducing) | H+ + NADH + (2E)-Dodecenoyl-[acp] → NAD + Dodecanoyl-ACP | cytosol | 2.3.1.86 | NZ_CP004387_1_1498145_1499656 or NZ_CP004387_1_2188191_2188967 or NZ_CP004387_1_2578796_2577306 or NZ_CP004387_1_4140380_4138749 | -
dodecanoyl-[acyl-carrier-protein]:malonyl-[acyl-carrier-protein] C-acyltransferase (decarboxylating) | H+ + Dodecanoyl-ACP + Malonyl-acyl-carrierprotein- → CO2 + 3-oxotetradecanoyl-acp + ACP | cytosol | 2.3.1.86 | NZ_CP004387_1_1498145_1499656 or NZ_CP004387_1_1880070_1881305 or NZ_CP004387_1_2578796_2577306 or NZ_CP004387_1_2795694_2796902 or NZ_CP004387_1_4140380_4138749 | -
(3R)-3-Hydroxytetradecanoyl-[acyl-carrier-protein]:NADP+ oxidoreductase | NADP + HMA ⇌ H+ + NADPH + 3-oxotetradecanoyl-acp | cytosol | 2.3.1.86 | NZ_CP004387_1_1498145_1499656 or NZ_CP004387_1_1878722_1879459 or NZ_CP004387_1_2578796_2577306 or NZ_CP004387_1_4140380_4138749 | -
(3R)-3-Hydroxybutanoyl-[acyl-carrier-protein] hydro-lyase | (R)-3-Hydroxybutanoyl-[acyl-carrier protein] → H2O + But-2-enoyl-[acyl-carrier protein] | cytosol | 4.2.1.59, 4.2.1.58, 4.2.1.60, 4.2.1.61 | NZ_CP004387_1_2736362_2735931 or NZ_CP004387_1_2795094_2795603 | -
Butyryl-[acyl-carrier protein]:malonyl-CoA C-acyltransferase(decarboxylating, oxoacyl- and enoyl-reducing) | H+ + NADH + But-2-enoyl-[acyl-carrier protein] → NAD + Butyryl-ACP | cytosol | 2.3.1.86 | NZ_CP004387_1_1498145_1499656 or NZ_CP004387_1_2188191_2188967 or NZ_CP004387_1_2578796_2577306 or NZ_CP004387_1_4140380_4138749 | -
butyryl-[acyl-carrier protein]:malonyl-[acyl-carrier-protein] C-acyltransferase (decarboxylating) | H+ + Butyryl-ACP + Malonyl-acyl-carrierprotein- → CO2 + 3-Oxohexanoyl-[acp] + ACP | cytosol | 2.3.1.86 | NZ_CP004387_1_1498145_1499656 or NZ_CP004387_1_1880070_1881305 or NZ_CP004387_1_2578796_2577306 or NZ_CP004387_1_2795694_2796902 or NZ_CP004387_1_4140380_4138749 | -
(3R)-3-Hydroxyhexanoyl-[acyl-carrier-protein]:NADP+ oxidoreductase | NADP + D-3-Hydroxyhexanoyl-[acp] ⇌ H+ + NADPH + 3-Oxohexanoyl-[acp] | cytosol | 2.3.1.86 | NZ_CP004387_1_1498145_1499656 or NZ_CP004387_1_1878722_1879459 or NZ_CP004387_1_2578796_2577306 or NZ_CP004387_1_4140380_4138749 | -
3-hydroxyacyl-[acyl-carrier-protein] dehydratase (n-C4:0) | (R)-3-Hydroxyacyl-[acyl-carrier protein] ⇌ H2O + But-2-enoyl-[acyl-carrier protein] | cytosol | 4.2.1.59, 4.2.1.58, 4.2.1.60, 4.2.1.61 | NZ_CP004387_1_2736362_2735931 or NZ_CP004387_1_2795094_2795603 | -
(3R)-3-Hydroxybutanoyl-[acyl-carrier-protein] hydro-lyase | D-3-Hydroxyhexanoyl-[acp] ⇌ H2O + (2E)-Hexenoyl-[acp] | cytosol | 2.3.1.86 | NZ_CP004387_1_1498145_1499656 or NZ_CP004387_1_2578796_2577306 or NZ_CP004387_1_2736362_2735931 or NZ_CP004387_1_2795094_2795603 or NZ_CP004387_1_4140380_4138749 | -
Hexanoyl-[acyl-carrier protein]:malonyl-CoA C-acyltransferase(decarboxylating, oxoacyl- and enoyl-reducing) | H+ + NADH + (2E)-Hexenoyl-[acp] → NAD + Hexanoyl-ACP | cytosol | 2.3.1.86 | NZ_CP004387_1_1498145_1499656 or NZ_CP004387_1_2188191_2188967 or NZ_CP004387_1_2578796_2577306 or NZ_CP004387_1_4140380_4138749 | -
hexanoyl-[acyl-carrier protein]:malonyl-[acyl-carrier-protein] C-acyltransferase (decarboxylating) | H+ + Hexanoyl-ACP + Malonyl-acyl-carrierprotein- → CO2 + 3-oxooctanoyl-acp + ACP | cytosol | 2.3.1.86 | NZ_CP004387_1_1498145_1499656 or NZ_CP004387_1_1880070_1881305 or NZ_CP004387_1_2578796_2577306 or NZ_CP004387_1_2795694_2796902 or NZ_CP004387_1_4140380_4138749 | -
(3R)-3-Hydroxyoctanoyl-[acyl-carrier-protein]:NADP+ oxidoreductase | NADP + (R)-3-Hydroxyoctanoyl-[acyl-carrier protein] ⇌ H+ + NADPH + 3-oxooctanoyl-acp | cytosol | 2.3.1.86 | NZ_CP004387_1_1498145_1499656 or NZ_CP004387_1_1878722_1879459 or NZ_CP004387_1_2578796_2577306 or NZ_CP004387_1_4140380_4138749 | -
(3R)-3-Hydroxypalmitoyl-[acyl-carrier-protein] hydro-lyase | R-3-hydroxypalmitoyl-acyl-carrierprotein- ⇌ H2O + (2E)-Hexadecenoyl-[acp] | cytosol | 2.3.1.86 | NZ_CP004387_1_1498145_1499656 or NZ_CP004387_1_2578796_2577306 or NZ_CP004387_1_2736362_2735931 or NZ_CP004387_1_2795094_2795603 or NZ_CP004387_1_4140380_4138749 | -
Hexadecanoyl-[acyl-carrier protein]:malonyl-CoA C-acyltransferase(decarboxylating, oxoacyl- and enoyl-reducing) | H+ + NADH + (2E)-Hexadecenoyl-[acp] → NAD + hexadecanoyl-acp | cytosol | 2.3.1.86 | NZ_CP004387_1_1498145_1499656 or NZ_CP004387_1_2188191_2188967 or NZ_CP004387_1_2578796_2577306 or NZ_CP004387_1_4140380_4138749 | -
trans hexadecenoyl-[acp] reductase | H+ + NADH + (2E)-Hexadecenoyl-[acp] → NAD + Palmitoyl-ACP | cytosol | 1.3.1.9 | NZ_CP004387_1_2188191_2188967 | -
3-oxoacyl-[acyl-carrier-protein] synthase (n-C18:0) | H+ + Malonyl-acyl-carrierprotein- + Palmitoyl-ACP → CO2 + ACP + 3-Oxooctadecanoyl-[acyl-carrier protein] | cytosol | 2.3.1.179, 2.3.1.41 | NZ_CP004387_1_1880070_1881305 or NZ_CP004387_1_2795694_2796902 | -
3-oxoacyl-[acyl-carrier-protein] reductase (n-C18:0) | H+ + NADPH + 3-Oxooctadecanoyl-[acyl-carrier protein] ⇌ NADP + R-3-Hydroxyoctadecanoyl-acyl-carrierprotein- | cytosol | 1.1.1.100 | NZ_CP004387_1_1878722_1879459 | -
3-hydroxyacyl-[acyl-carrier-protein] dehydratase (n-C18:0) | R-3-Hydroxyoctadecanoyl-acyl-carrierprotein- → H2O + trans-octadec-2-enoyl-[acyl-carrier protein] | cytosol | 4.2.1.59, 4.2.1.58, 4.2.1.60, 4.2.1.61 | NZ_CP004387_1_2736362_2735931 or NZ_CP004387_1_2795094_2795603 | -
(3R)-3-Hydroxybutanoyl-[acyl-carrier-protein] hydro-lyase | (R)-3-Hydroxyoctanoyl-[acyl-carrier protein] → H2O + (2E)-Octenoyl-[acp] | cytosol | 2.3.1.86 | NZ_CP004387_1_1498145_1499656 or NZ_CP004387_1_2578796_2577306 or NZ_CP004387_1_2736362_2735931 or NZ_CP004387_1_2795094_2795603 or NZ_CP004387_1_4140380_4138749 | -
Octanoyl-[acyl-carrier protein]:malonyl-CoA C-acyltransferase(decarboxylating, oxoacyl- and enoyl-reducing) | H+ + NADH + (2E)-Octenoyl-[acp] → NAD + Octanoyl-ACP | cytosol | 2.3.1.86 | NZ_CP004387_1_1498145_1499656 or NZ_CP004387_1_2188191_2188967 or NZ_CP004387_1_2578796_2577306 or NZ_CP004387_1_4140380_4138749 | -
Octanoyl-[acyl-carrier protein]:malonyl-[acyl-carrier-protein] C-acyltransferase (decarboxylating) | H+ + Octanoyl-ACP + Malonyl-acyl-carrierprotein- → CO2 + 3-oxodecanoyl-acp + ACP | cytosol | 2.3.1.86 | NZ_CP004387_1_1498145_1499656 or NZ_CP004387_1_1880070_1881305 or NZ_CP004387_1_2578796_2577306 or NZ_CP004387_1_2795694_2796902 or NZ_CP004387_1_4140380_4138749 | -
(3R)-3-Hydroxydecanoyl-[acyl-carrier-protein]:NADP+ oxidoreductase | H+ + NADPH + 3-oxodecanoyl-acp → NADP + (R)-3-Hydroxydecanoyl-[acyl-carrier protein] | cytosol | 2.3.1.86 | NZ_CP004387_1_1498145_1499656 or NZ_CP004387_1_1878722_1879459 or NZ_CP004387_1_2578796_2577306 or NZ_CP004387_1_4140380_4138749 | -
(3R)-3-Hydroxybutanoyl-[acyl-carrier-protein] hydro-lyase | (R)-3-Hydroxydecanoyl-[acyl-carrier protein] ⇌ H2O + (2E)-Decenoyl-[acp] | cytosol | 2.3.1.86 | NZ_CP004387_1_1498145_1499656 or NZ_CP004387_1_2578796_2577306 or NZ_CP004387_1_2736362_2735931 or NZ_CP004387_1_2795094_2795603 or NZ_CP004387_1_4140380_4138749 | -
Decanoyl-[acyl-carrier protein]:malonyl-CoA C-acyltransferase(decarboxylating, oxoacyl- and enoyl-reducing) | H+ + NADH + (2E)-Decenoyl-[acp] → NAD + Decanoyl-ACP | cytosol | 2.3.1.86 | NZ_CP004387_1_1498145_1499656 or NZ_CP004387_1_2188191_2188967 or NZ_CP004387_1_2578796_2577306 or NZ_CP004387_1_4140380_4138749 | -
Decanoyl-[acyl-carrier protein]:malonyl-[acyl-carrier-protein] C-acyltransferase (decarboxylating) | H+ + Decanoyl-ACP + Malonyl-acyl-carrierprotein- → CO2 + 3-oxododecanoyl-acp + ACP | cytosol | 2.3.1.86 | NZ_CP004387_1_1498145_1499656 or NZ_CP004387_1_1880070_1881305 or NZ_CP004387_1_2578796_2577306 or NZ_CP004387_1_2795694_2796902 or NZ_CP004387_1_4140380_4138749 | -
(3R)-3-Hydroxydodecanoyl-[acyl-carrier-protein]:NADP+ oxidoreductase | NADP + D-3-Hydroxydodecanoyl-[acp] ⇌ H+ + NADPH + 3-oxododecanoyl-acp | cytosol | 2.3.1.86 | NZ_CP004387_1_1498145_1499656 or NZ_CP004387_1_1878722_1879459 or NZ_CP004387_1_2578796_2577306 or NZ_CP004387_1_4140380_4138749 | -
(3R)-3-Hydroxypalmitoyl-[acyl-carrier-protein] hydro-lyase | HMA ⇌ H2O + (2E)-Tetradecenoyl-[acp] | cytosol | 2.3.1.86 | NZ_CP004387_1_1498145_1499656 or NZ_CP004387_1_2578796_2577306 or NZ_CP004387_1_2736362_2735931 or NZ_CP004387_1_2795094_2795603 or NZ_CP004387_1_4140380_4138749 | -
Tetradecanoyl-[acyl-carrier protein]:malonyl-CoA C-acyltransferase(decarboxylating, oxoacyl- and enoyl-reducing) | H+ + NADH + (2E)-Tetradecenoyl-[acp] → NAD + Myristoyl-ACP | cytosol | 2.3.1.86 | NZ_CP004387_1_1498145_1499656 or NZ_CP004387_1_2188191_2188967 or NZ_CP004387_1_2578796_2577306 or NZ_CP004387_1_4140380_4138749 | -
Tetradecanoyl-[acyl-carrier protein]:malonyl-[acyl-carrier-protein] C-acyltransferase (decarboxylating) | H+ + Myristoyl-ACP + Malonyl-acyl-carrierprotein- → CO2 + 3-oxohexadecanoyl-acp + ACP | cytosol | 2.3.1.86 | NZ_CP004387_1_1498145_1499656 or NZ_CP004387_1_1880070_1881305 or NZ_CP004387_1_2578796_2577306 or NZ_CP004387_1_2795694_2796902 or NZ_CP004387_1_4140380_4138749 | -
(3R)-3-Hydroxypalmitoyl-[acyl-carrier-protein]:NADP+ oxidoreductase | NADP + R-3-hydroxypalmitoyl-acyl-carrierprotein- ⇌ H+ + NADPH + 3-oxohexadecanoyl-acp | cytosol | 2.3.1.86 | NZ_CP004387_1_1498145_1499656 or NZ_CP004387_1_1878722_1879459 or NZ_CP004387_1_2578796_2577306 or NZ_CP004387_1_4140380_4138749 | -
(3R)-3-Hydroxybutanoyl-[acyl-carrier protein]:NADP+ oxidoreductase | NADP + (R)-3-Hydroxybutanoyl-[acyl-carrier protein] ⇌ H+ + NADPH + Acetoacetyl-ACP | cytosol | 2.3.1.86 | NZ_CP004387_1_1498145_1499656 or NZ_CP004387_1_1878722_1879459 or NZ_CP004387_1_2578796_2577306 or NZ_CP004387_1_4140380_4138749 | -
acyl-[acyl-carrier-protein]:NAD+ oxidoreductase | H+ + NADH + trans-2,3-Dehydroacyl-[acyl-carrier protein] → NAD + Acyl-[acyl-carrier protein] | cytosol | 1.3.1.9 | NZ_CP004387_1_2188191_2188967 | -
(3R)-3-Hydroxypalmitoyl-[acyl-carrier protein] hydro-lyase | R-3-hydroxypalmitoyl-acyl-carrierprotein- ⇌ H2O + 2-Hexadecenoyl-[acyl-carrier protein] | cytosol | 4.2.1.59, 4.2.1.58, 4.2.1.60, 4.2.1.61 | NZ_CP004387_1_2736362_2735931 or NZ_CP004387_1_2795094_2795603 | -
rxn07579 | H+ + NADH + (2E)-Octadecenoyl-[acp] → NAD + Stearoyl-[acyl-carrier protein] | cytosol | 1.3.1.9 | NZ_CP004387_1_2188191_2188967 | -
3-oxoacyl-[acyl-carrier-protein] synthase (n-C12:1) | H+ + Malonyl-acyl-carrierprotein- + cis-dec-3-enoyl-[acyl-carrier protein] → CO2 + ACP + 3-oxo-cis-dodec-5-enoyl-[acyl-carrier protein] | cytosol | 2.3.1.179, 2.3.1.41 | NZ_CP004387_1_1880070_1881305 or NZ_CP004387_1_2795694_2796902 | -
3-oxoacyl-[acyl-carrier-protein] reductase (n-C12:1) | H+ + NADPH + 3-oxo-cis-dodec-5-enoyl-[acyl-carrier protein] ⇌ NADP + (R)-3-hydroxy-cis-dodec-5-enoyl-[acyl-carrier protein] | cytosol | 1.1.1.100 | NZ_CP004387_1_1878722_1879459 | -
3-hydroxyacyl-[acyl-carrier-protein] dehydratase (n-C12:1) | (R)-3-hydroxy-cis-dodec-5-enoyl-[acyl-carrier protein] → H2O + trans-3-cis-5-dodecenoyl-[acyl-carrier protein] | cytosol | 4.2.1.59, 4.2.1.58, 4.2.1.60, 4.2.1.61 | NZ_CP004387_1_2736362_2735931 or NZ_CP004387_1_2795094_2795603 | -
enoyl-[acyl-carrier-protein] reductase (NADH) (n-C12:1) | H+ + NADH + trans-3-cis-5-dodecenoyl-[acyl-carrier protein] ⇌ NAD + cis-dodec-5-enoyl-[acyl-carrier protein] | cytosol | 1.3.1.9 | NZ_CP004387_1_2188191_2188967 | -
3-oxoacyl-[acyl-carrier-protein] synthase (n-C14:1) | H+ + Malonyl-acyl-carrierprotein- + cis-dodec-5-enoyl-[acyl-carrier protein] → CO2 + ACP + 3-oxo-cis-myristol-7-eoyl-[acyl-carrier protein] | cytosol | 2.3.1.179, 2.3.1.41 | NZ_CP004387_1_1880070_1881305 or NZ_CP004387_1_2795694_2796902 | -
3-oxoacyl-[acyl-carrier-protein] reductase (n-C14:1) | H+ + NADPH + 3-oxo-cis-myristol-7-eoyl-[acyl-carrier protein] ⇌ NADP + (R)-3-hydroxy-cis-myristol-7-eoyl-[acyl-carrier protein] | cytosol | 1.1.1.100 | NZ_CP004387_1_1878722_1879459 | -
3-hydroxyacyl-[acyl-carrier-protein] dehydratase (n-C14:1) | (R)-3-hydroxy-cis-myristol-7-eoyl-[acyl-carrier protein] → H2O + trans-3-cis-7-myristoleoyl-[acyl-carrier protein] | cytosol | 4.2.1.59, 4.2.1.58, 4.2.1.60, 4.2.1.61 | NZ_CP004387_1_2736362_2735931 or NZ_CP004387_1_2795094_2795603 | -
enoyl-[acyl-carrier-protein] reductase (NADH) (n-C14:1) | H+ + NADH + trans-3-cis-7-myristoleoyl-[acyl-carrier protein] ⇌ NAD + Tetradecenoyl-ACP | cytosol | 1.3.1.9 | NZ_CP004387_1_2188191_2188967 | -
3-oxoacyl-[acyl-carrier-protein] synthase (n-C16:1) | H+ + Malonyl-acyl-carrierprotein- + Tetradecenoyl-ACP → CO2 + ACP + 3-oxo-cis-palm-9-eoyl-[acyl-carrier protein] | cytosol | 2.3.1.179, 2.3.1.41 | NZ_CP004387_1_1880070_1881305 or NZ_CP004387_1_2795694_2796902 | -
3-oxoacyl-[acyl-carrier-protein] reductase (n-C16:1) | H+ + NADPH + 3-oxo-cis-palm-9-eoyl-[acyl-carrier protein] ⇌ NADP + (R)-3-hydroxy-cis-palm-9-eoyl-[acyl-carrier protein] | cytosol | 1.1.1.100 | NZ_CP004387_1_1878722_1879459 | -
3-hydroxyacyl-[acyl-carrier-protein] dehydratase (n-C16:1) | (R)-3-hydroxy-cis-palm-9-eoyl-[acyl-carrier protein] → H2O + trans-3-cis-9-palmitoleoyl-[acyl-carrier protein] | cytosol | 4.2.1.59, 4.2.1.58, 4.2.1.60, 4.2.1.61 | NZ_CP004387_1_2736362_2735931 or NZ_CP004387_1_2795094_2795603 | -
enoyl-[acyl-carrier-protein] reductase (NADH) (n-C16:1) | H+ + NADH + trans-3-cis-9-palmitoleoyl-[acyl-carrier protein] ⇌ NAD + Hexadecenoyl-ACP | cytosol | 1.3.1.9 | NZ_CP004387_1_2188191_2188967 | -
3-oxoacyl-[acyl-carrier-protein] synthase (n-C18:1) | H+ + Malonyl-acyl-carrierprotein- + Hexadecenoyl-ACP → CO2 + ACP + 3-oxo-cis-vacc-11-enoyl-[acyl-carrier protein] | cytosol | 2.3.1.179, 2.3.1.41 | NZ_CP004387_1_1880070_1881305 or NZ_CP004387_1_2795694_2796902 | -
3-oxoacyl-[acyl-carrier-protein] reductase (n-C18:1) | H+ + NADPH + 3-oxo-cis-vacc-11-enoyl-[acyl-carrier protein] ⇌ NADP + (R)-3-hydroxy-cis-vacc-11-enoyl-[acyl-carrier protein] | cytosol | 1.1.1.100 | NZ_CP004387_1_1878722_1879459 | -
3-hydroxyacyl-[acyl-carrier-protein] dehydratase (n-C18:1) | (R)-3-hydroxy-cis-vacc-11-enoyl-[acyl-carrier protein] → H2O + trans-3-cis-11-vacceoyl-[acyl-carrier protein] | cytosol | 4.2.1.59, 4.2.1.58, 4.2.1.60, 4.2.1.61 | NZ_CP004387_1_2736362_2735931 or NZ_CP004387_1_2795094_2795603 | -
enoyl-[acyl-carrier-protein] reductase (NADH) (n-C18:1) | H+ + NADH + trans-3-cis-11-vacceoyl-[acyl-carrier protein] ⇌ NAD + Octadecenoyl-ACP | cytosol | 1.3.1.9 | NZ_CP004387_1_2188191_2188967 | -
b-ketoacyl synthetase (Iso-C14:0) | 12 H+ + 8 NADPH + 4 Malonyl-acyl-carrierprotein- + Iso-C6:0 ACP → 4 H2O + 4 CO2 + 8 NADP + 4 ACP + Iso-C14:0 ACP | cytosol | 2.3.1.179, 2.3.1.41 | NZ_CP004387_1_1880070_1881305 or NZ_CP004387_1_2795694_2796902 | -
b-ketoacyl synthetase (Iso-C15:0) | 12 H+ + 8 NADPH + 4 Malonyl-acyl-carrierprotein- + Iso-C7:0 ACP → 4 H2O + 4 CO2 + 8 NADP + 4 ACP + iso-C15:0 ACP | cytosol | 2.3.1.179, 2.3.1.41 | NZ_CP004387_1_1880070_1881305 or NZ_CP004387_1_2795694_2796902 | -
b-ketoacyl synthetase (C15:0) | 15 H+ + 10 NADPH + 5 Malonyl-acyl-carrierprotein- + Fatty Acid (n-C5:0 ACP) → 5 H2O + 5 CO2 + 10 NADP + 5 ACP + pentadecanoyl-ACP (n-C15:0ACP) | cytosol | 2.3.1.179, 2.3.1.41 | NZ_CP004387_1_1880070_1881305 or NZ_CP004387_1_2795694_2796902 | -
b-ketoacyl synthetase (Iso-C16:0) | 15 H+ + 10 NADPH + 5 Malonyl-acyl-carrierprotein- + Iso-C6:0 ACP → 5 H2O + 5 CO2 + 10 NADP + 5 ACP + Iso-C16:0 ACP | cytosol | 2.3.1.179, 2.3.1.41 | NZ_CP004387_1_1880070_1881305 or NZ_CP004387_1_2795694_2796902 | -
b-ketoacyl synthetase (C17:0) | 18 H+ + 12 NADPH + 6 Malonyl-acyl-carrierprotein- + Fatty Acid (n-C5:0 ACP) → 6 H2O + 6 CO2 + 12 NADP + 6 ACP + heptadecanoyl-ACP (n-C17:0ACP) | cytosol | 2.3.1.179, 2.3.1.41 | NZ_CP004387_1_1880070_1881305 or NZ_CP004387_1_2795694_2796902 | -
MALONYL-ACPDECARBOX-RXN | H+ + Malonyl-acyl-carrierprotein- → CO2 + Acetyl-ACP | cytosol | 2.3.1.179, 2.3.1.41 | NZ_CP004387_1_1880070_1881305 or NZ_CP004387_1_2795694_2796902 | -
Acyl-[acyl-carrier-protein]:malonyl-[acyl-carrier-protein] C-acyltransferase (decarboxylating) | H+ + Malonyl-acyl-carrierprotein- + Acetyl-ACP → CO2 + Acetoacetyl-ACP + ACP | cytosol | 2.3.1.86 | NZ_CP004387_1_1498145_1499656 or NZ_CP004387_1_1880070_1881305 or NZ_CP004387_1_2578796_2577306 or NZ_CP004387_1_2795694_2796902 or NZ_CP004387_1_4140380_4138749 | -

Subsystem: (5Z)-dodecenoate biosynthesis I